inosine 5'-phosphate degradation in an organism or community that the file does not name
Subsystem of C_symbiosum (DriesClose/Validation-PaRMMoSaHN), a genome-scale metabolic model of an organism or community that the file does not name. It holds 29 reactions and 10 genes.

- H2O + AMP -> Phosphate + Adenosine in the cytosol. Adenosine 5'-monophosphate phosphohydrolase (EC 3.1.3.5), encoded by NOEMGP_10495 or NOEMGP_15690.
- Phosphate + Adenosine <-> Adenine + Ribose 1-phosphate in the cytosol. Adenosine:phosphate alpha-D-ribosyltransferase (EC 2.4.2.1), encoded by NOEMGP_01400 or NOEMGP_02775.
- Phosphate + Deoxyadenosine <-> Adenine + deoxyribose-1-phosphate in the cytosol. Deoxyadenosine:orthophosphate ribosyltransferase (EC 2.4.2.1), encoded by NOEMGP_01400 or NOEMGP_02775.
- Phosphate + Deoxyguanosine <-> Guanine + deoxyribose-1-phosphate in the cytosol. Deoxyguanosine:orthophosphate ribosyltransferase (EC 2.4.2.2, 2.4.2.4), encoded by NOEMGP_01400 or NOEMGP_02775 or NOEMGP_05580.
- Phosphate + Guanosine <-> Ribose 1-phosphate + Guanine in the cytosol. guanosine:phosphate alpha-D-ribosyltransferase (EC 2.4.2.1), encoded by NOEMGP_01400 or NOEMGP_02775.
- Phosphate + Inosine <-> Ribose 1-phosphate + HYXN in the cytosol. inosine:phosphate alpha-D-ribosyltransferase (EC 2.4.2.1), encoded by NOEMGP_01400 or NOEMGP_02775.
- H2O + NAD + HYXN <-> H+ + NADH + XAN in the cytosol. hypoxanthine:NAD+ oxidoreductase (EC 1.17.1.4), encoded by NOEMGP_00290 or NOEMGP_00735 or NOEMGP_00745.
- Phosphate + Deoxyinosine <-> HYXN + deoxyribose-1-phosphate in the cytosol. Deoxyinosine:orthophosphate ribosyltransferase (EC 2.4.2.2, 2.4.2.4), encoded by NOEMGP_01400 or NOEMGP_02775 or NOEMGP_05580.
- Phosphate + Deoxyuridine <-> Uracil + deoxyribose-1-phosphate in the cytosol. deoxyuridine:orthophosphate 2-deoxy-D-ribosyltransferase (EC 2.4.2.2, 2.4.2.4), encoded by NOEMGP_01400 or NOEMGP_02775 or NOEMGP_05580.
- Phosphate + Nebularine <-> Ribose 1-phosphate + Purine in the cytosol. purine-nucleoside:phosphate ribosyltransferase (EC 2.4.2.1), encoded by NOEMGP_01400 or NOEMGP_02775.
- H2O + CMP -> Phosphate + Cytidine in the cytosol. Cytidine-5'-monophosphate phosphohydrolase (EC 3.1.3.5), encoded by NOEMGP_10495 or NOEMGP_15690.
- H2O + UMP -> Phosphate + Uridine in the cytosol. Uridine 5'-monophosphate phosphohydrolase (EC 3.1.3.5), encoded by NOEMGP_10495 or NOEMGP_15690.
- H2O + IMP -> Phosphate + Inosine in the cytosol. Inosine 5'-monophosphate phosphohydrolase (EC 3.1.3.5), encoded by NOEMGP_10495 or NOEMGP_15690.
- H2O + NAD + IMP <-> H+ + NADH + XMP in the cytosol. IMP:NAD+ oxidoreductase (EC 1.1.1.205, 1.2.1.14), encoded by NOEMGP_07605 or NOEMGP_20190.
- H2O + XMP -> Phosphate + Xanthosine in the cytosol. Xanthosine 5'-phosphate phosphohydrolase (EC 3.1.3.5), encoded by NOEMGP_10495 or NOEMGP_15690.
- Phosphate + Xanthosine -> Ribose 1-phosphate + XAN in the cytosol. Xanthosine:orthophosphate ribosyltransferase (EC 2.4.2.1), encoded by NOEMGP_01400 or NOEMGP_02775.
- H2O + GMP -> Phosphate + Guanosine in the cytosol. Guanosine 5'-monophosphate phosphohydrolase (EC 3.1.3.5), encoded by NOEMGP_10495 or NOEMGP_15690.
- H2O + dTMP -> Phosphate + Thymidine in the cytosol. Thymidylate 5'-phosphohydrolase (EC 3.1.3.5), encoded by NOEMGP_10495 or NOEMGP_15690.
- H2O + dCMP -> Phosphate + Deoxycytidine in the cytosol. 2'-Deoxycytidine 5'-monophosphate phosphohydrolase (EC 3.1.3.5), encoded by NOEMGP_10495 or NOEMGP_15690.
- H2O + dGMP -> Phosphate + Deoxyguanosine in the cytosol. 2'-Deoxyguanosine 5'-monophosphate phosphohydrolase (EC 3.1.3.5), encoded by NOEMGP_10495 or NOEMGP_15690.
- H2O + dAMP -> Phosphate + Deoxyadenosine in the cytosol. 2'-Deoxyadenosine 5'-monophosphate phosphohydrolase (EC 3.1.3.5), encoded by NOEMGP_10495 or NOEMGP_15690.
- H2O + dUMP -> Phosphate + Deoxyuridine in the cytosol. 2'-Deoxyuridine 5'-monophosphate phosphohydrolase (EC 3.1.3.5), encoded by NOEMGP_10495 or NOEMGP_15690.
- H2O + Nicotinamide ribonucleotide -> Phosphate + N-Ribosylnicotinamide in the cytosol. Nicotinamide ribonucleotide phosphohydrolase (EC 3.1.3.5), encoded by NOEMGP_10495 or NOEMGP_15690.
- Phosphate + N-Ribosylnicotinamide -> H+ + Ribose 1-phosphate + Nicotinamide in the cytosol. N-Ribosylnicotinamide:orthophosphate ribosyltransferase (EC 2.4.2.1), encoded by NOEMGP_01400 or NOEMGP_02775.
- H2O + Nicotinate ribonucleotide -> Phosphate + Nicotinate D-ribonucleoside in the cytosol. Nicotinate D-ribonucleotide phosphohydrolase (EC 3.1.3.5), encoded by NOEMGP_10495 or NOEMGP_15690.
- Phosphate + Nicotinate D-ribonucleoside -> H+ + Ribose 1-phosphate + Niacin in the cytosol. Nicotinate D-ribonucleoside:orthophosphate ribosyltransferase (EC 2.4.2.1), encoded by NOEMGP_01400 or NOEMGP_02775.
- H2O + 5'-Ribonucleotide -> Phosphate + H+ + Ribonucleoside in the cytosol. 5'-ribonucleotide phosphohydrolase (EC 3.1.3.5), encoded by NOEMGP_10495 or NOEMGP_15690.
- H2O + dIMP -> Phosphate + Deoxyinosine in the cytosol. 5'-nucleotidase (dIMP) (EC 3.1.3.5), encoded by NOEMGP_10495 or NOEMGP_15690.
- H2O + NAD + 6-Thioinosine 5'-monophosphate <-> H+ + NADH + 6-Thioxanthine 5'-monophosphate in the cytosol. 6-thioinosine 5'-monophosphate:NAD+ oxidoreductase (EC 1.1.1.205, 1.2.1.14), encoded by NOEMGP_07605 or NOEMGP_20190.

Genes: NOEMGP_10495, NOEMGP_15690, NOEMGP_07605, NOEMGP_20190, NOEMGP_01400, NOEMGP_02775, NOEMGP_00290, NOEMGP_00735, NOEMGP_00745, NOEMGP_05580